Riboflavin metabolism - Streptococcus pneumoniae G54 (serotype 19F)
KEGG pathway spx00740
Organism: Streptococcus pneumoniae G54 (serotype 19F) (Prokaryotes > Bacteria > Bacilli > Streptococcus)
The steps and any description are KEGG's general ones. This genome's genes are matched to them by orthology.
Class: Metabolism > Metabolism of cofactors and vitamins

Riboflavin biosynthesis, plants and bacteria, GTP => riboflavin/FMN/FAD (module M00125, partly present)
1) GTP => 2,5-Diamino-6-(5-phospho-D-ribosylamino)pyrimidin-4(3H)-one. GTP + 4 H2O <=> Formate + 2,5-Diamino-6-(5-phospho-D-ribosylamino)pyrimidin-4(3H)-one + 2 Orthophosphate (R00425, EC 3.5.4.25). Catalysed by 3,4-dihydroxy 2-butanone 4-phosphate synthase / GTP cyclohydrolase II: SPG_0167.
2) 2,5-Diamino-6-(5-phospho-D-ribosylamino)pyrimidin-4(3H)-one => 5-Amino-6-(5'-phosphoribosylamino)uracil. 2,5-Diamino-6-(5-phospho-D-ribosylamino)pyrimidin-4(3H)-one + H2O <=> 5-Amino-6-(5'-phosphoribosylamino)uracil + Ammonia (R03459, EC 3.5.4.26). Catalysed by diaminohydroxyphosphoribosylaminopyrimidine deaminase / 5-amino-6-(5-phosphoribosylamino)uracil reductase: SPG_0169.
3) 5-Amino-6-(5'-phosphoribosylamino)uracil => 5-Amino-6-(5'-phospho-D-ribitylamino)uracil. 5-Amino-6-(5'-phospho-D-ribitylamino)uracil + NADP+ <=> 5-Amino-6-(5'-phosphoribosylamino)uracil + NADPH + H+ (R03458, EC 1.1.1.193). Catalysed by diaminohydroxyphosphoribosylaminopyrimidine deaminase / 5-amino-6-(5-phosphoribosylamino)uracil reductase: SPG_0169.
4) 5-Amino-6-(5'-phospho-D-ribitylamino)uracil => 5-Amino-6-(1-D-ribitylamino)uracil. Reaction R07280. No gene is listed for this step.
5) New starting compound: D-Ribulose 5-phosphate => L-3,4-Dihydroxybutan-2-one 4-phosphate. D-Ribulose 5-phosphate <=> L-3,4-Dihydroxybutan-2-one 4-phosphate + Formate (R07281, EC 4.1.99.12). Catalysed by 3,4-dihydroxy 2-butanone 4-phosphate synthase / GTP cyclohydrolase II: SPG_0167.
6) 5-Amino-6-(1-D-ribitylamino)uracil + L-3,4-Dihydroxybutan-2-one 4-phosphate => 6,7-Dimethyl-8-(D-ribityl)lumazine. 5-Amino-6-(1-D-ribitylamino)uracil + L-3,4-Dihydroxybutan-2-one 4-phosphate <=> 6,7-Dimethyl-8-(D-ribityl)lumazine + 2 H2O + Orthophosphate (R04457, EC 2.5.1.78). Catalysed by 6,7-dimethyl-8-ribityllumazine synthase: SPG_0166.
7) 6,7-Dimethyl-8-(D-ribityl)lumazine => Riboflavin. 2 6,7-Dimethyl-8-(D-ribityl)lumazine <=> Riboflavin + 5-Amino-6-(1-D-ribitylamino)uracil (R00066, EC 2.5.1.9). Catalysed by riboflavin synthase: SPG_0168.
8) Riboflavin => FMN. ATP + Riboflavin <=> ADP + FMN (R00549, EC 2.7.1.26). Catalysed by riboflavin kinase / FMN adenylyltransferase: mreA (SPG_1028).
9) FMN => FAD. ATP + FMN <=> Diphosphate + FAD (R00161, EC 2.7.7.2). Catalysed by riboflavin kinase / FMN adenylyltransferase: mreA.

Further reactions
  Dimethylallyl diphosphate => Dimethylallyl phosphate. Dimethylallyl diphosphate + H2O <=> Dimethylallyl phosphate + Orthophosphate (R12896, EC 3.6.1.-). Catalysed by ADP-ribose diphosphatase: SPG_0914.
  Prenol => Dimethylallyl phosphate. Prenol + ATP <=> Dimethylallyl phosphate + ADP (R12897, EC 2.7.1.-). Catalysed by hydroxyethylthiazole kinase: thiM (SPG_0650), SPG_0657.
